AGORA2 Salmonella enterica subsp enterica serovar Newport str CVM 19593: Sphingolipid metabolism
Organism: Salmonella enterica subsp enterica serovar Newport str CVM 19593
9 reactions and 7 genes.

- N-Acetyl-D-galactosaminyl-1,4-beta-N-acetylneuraminyl-2,3-alpha-D- galactosyl-1,4-beta-D-glucosylceramide + H2O ⇌ N-acetylneuraminate + GA2 in the cytosol. N-Acetyl-D-galactosaminyl-(N-acetylneuraminyl)-D-galactosyl-D-glucosylceramide Hydrolase, encoded by WP_000871557.1 or SEEN593_RS25495.
- beta-D-Galactosyl-1,4-beta-D-glucosylceramide + N-acetylneuraminate ⇌ alpha-N-acetylneuraminosyl-(2->3)-beta-D-galactosyl-(1->4)-beta-D-glucosylceramide(1-) + H2O in the cytosol. (N-Acetylneuraminyl)-D-galactosyl-D-glucosylceramide hydrolase, encoded by WP_000871557.1 or SEEN593_RS25495.
- ceramide 1-phosphate(2-) + H2O → N-acylsphingosine + phosphate in the cytosol. Phosphatidate Phosphatase (EC 3.1.3.4), encoded by WP_000840121.1.
- N-acylsphingosine + Phosphatidylcholine → diglyceride + sphingomyelin betaine in the cytosol. Sphingomyelin Synthase (Homo Sapiens), encoded by WP_000236575.1.
- H2O + sphingomyelin betaine → choline phosphate(1-) + N-acylsphingosine + H+ in the cytosol. Sphingomyelin Phosphodiesterase (EC 3.1.4.12), encoded by WP_000589393.1 or SEEN593_RS26925.
- H2O + sphingosine 1-phosphate(1-) → phosphate + sphingosine(1+) in the cytosol. Phosphatidate Phosphatase (EC 3.1.3.4), encoded by WP_000840121.1.
- N-acetylneuraminosyl-D-galactosyl-N-acetyl-D-galactosaminyl-(N-acetylneuraminosyl)-D-galactosyl-D-glucosylceramide dianion + H2O → N-acetylneuraminate + ganglioside GM1 in the cytosol. Sialidase, Cytosol (Neu2), encoded by WP_000871557.1 or SEEN593_RS25495.
- H+ + Palmitoyl-CoA (n-C16:0CoA) + L-serine → (2S)-1-hydroxy-3-oxooctadecan-2-aminium + CO2 + CoA in the cytosol. Serine C-Palmitoyltransferase (EC 2.3.1.50), encoded by WP_000149714.1.
- H2O + (2S,3R)-2-azaniumyl-3-hydroxyoctadecyl phosphate → phosphate + sphinganine(1+) in the cytosol. 3-Sn-Phosphatidate Phosphohydrolase Sphingolipid Metabolism (EC 3.1.3.4), encoded by WP_000840121.1.

Genes: WP_000871557.1, SEEN593_RS25495, WP_000840121.1, WP_000589393.1, SEEN593_RS26925, WP_000149714.1, WP_000236575.1